Inositol phosphate metabolism in Paenibacillus mucilaginosus (strain KNP414)
Subsystem of Path2Models BMID000000141518, a genome-scale metabolic model of Paenibacillus mucilaginosus (strain KNP414). It holds 15 reactions and 21 genes.
The model assigns no subsystems; reactions are grouped by the KEGG pathway of their KEGG reaction, so a group may be only a fragment of its pathway. Arrows are two-way because the pipeline did not curate directions.

1. D-glyceraldehyde-3-phosphate aldose-ketose-isomerase, EC 5.3.1.1
   glycerone phosphate <-> D-glyceraldehyde 3-phosphate  (intracellular)
   Genes: KNP414_00219 or MetaCyc_GJD1_219_MONOMER

2. myo-Inositol-hexakisphosphate 3-phosphohydrolase, EC 3.1.3.62, 3.1.3.8
   H2O + 1D-myo-inositol hexakisphosphate <-> 1D-myo-inositol 1,2,4,5,6-pentakisphosphate(10-) + phosphate  (intracellular)
   Genes: KNP414_00893 or MetaCyc_GJD1_893_MONOMER or MetaCyc_GJD1_5503_MONOMER

3. 1D-myo-Inositol 4-phosphate phosphohydrolase, EC 3.1.3.25
   H2O + 1D-myo-inositol 4-phosphate(2-) <-> myo-inositol + phosphate  (intracellular)
   Genes: KNP414_00552 or KNP414_01938 or KNP414_02616 or KNP414_05196

4. 1D-myo-Inositol 3-phosphate phosphohydrolase, EC 3.1.3.25
   H2O + 1D-myo-inositol 3-phosphate(2-) <-> myo-inositol + phosphate  (intracellular)
   Genes: KNP414_00552 or KNP414_01938 or KNP414_02616 or KNP414_05196 or MetaCyc_GJD1_552_MONOMER or MetaCyc_GJD1_1938_MONOMER or MetaCyc_GJD1_2616_MONOMER or MetaCyc_GJD1_5196_MONOMER

5. myo-Inositol:NAD+ 2-oxidoreductase, EC 1.1.1.18
   H(+) + NADH(2-) + 2,4,6/3,5-pentahydroxycyclohexanone <-> myo-inositol + NAD(+)  (intracellular)
   Genes: KNP414_06101

6. 1D-myo-Inositol 1-phosphate phosphohydrolase, EC 3.1.3.25
   H2O + 1D-myo-inositol 1-phosphate(2-) <-> myo-inositol + phosphate  (intracellular)
   Genes: KNP414_00552 or KNP414_01938 or KNP414_02616 or KNP414_05196 or MetaCyc_GJD1_552_MONOMER or MetaCyc_GJD1_1938_MONOMER or MetaCyc_GJD1_2616_MONOMER or MetaCyc_GJD1_5196_MONOMER

7. 3-Oxopropanoate:NAD+ oxidoreductase (decarboxylating, CoA-acetylating), EC 1.2.1.-, 1.2.1.18, 1.2.1.27
   CoA + 3-oxopropanoate + NAD(+) <-> NADH(2-) + CO(2) + acetyl-CoA(4-)  (intracellular)
   Genes: KNP414_06104

8. 3-Oxopropanoate:NADP+ oxidoreductase (decarboxylating, CoA-acetylating), EC 1.2.1.-, 1.2.1.18
   CO(2) + acetyl-CoA(4-) + NADPH <-> CoA + 3-oxopropanoate + NADP(+)  (intracellular)
   Genes: KNP414_06104

9. 2-Deoxy-5-keto-D-gluconic acid 6-phosphate Dihydroxyacetone phosphate-lyase, EC 4.1.2.13, 4.1.2.29
   3-oxopropanoate + glycerone phosphate <-> 6-phosphonato-5-dehydro-2-deoxy-D-gluconate(3-)  (intracellular)
   Genes: KNP414_01936

10. ATP:5-dehydro-2-deoxy-D-gluconate 6-phosphotransferase, EC 2.7.1.92
   H(+) + 6-phosphonato-5-dehydro-2-deoxy-D-gluconate(3-) + ADP <-> 5-dehydro-2-deoxy-D-gluconate + ATP  (intracellular)
   Genes: KNP414_01934 or KNP414_06105

11. 5-Deoxy-glucuranate isomerase, EC 5.3.1.-, 5.3.1.n1
   5-dehydro-2-deoxy-D-gluconate <-> 5-deoxy-D-glucuronate  (intracellular)
   Genes: KNP414_01933

12. 3D-(3,5/4)-Trihydroxycyclohexane-1,2-dione acylhydrolase (decyclizing), EC 3.7.1.-, 3.7.1.n2
   H(+) + 3D-3,5/4-trihydroxycyclohexane-1,2-dione + H2O <-> H(+) + 5-deoxy-D-glucuronate  (intracellular)
   Genes: KNP414_06107

13. D-chiro-inositol:NAD+ oxidoreductase, EC 1.1.1.18, 1.1.1.n6
   H(+) + NADH(2-) + 2D-2,3,5/4,6-pentahydroxycyclohexanone <-> 1D-chiro-inositol + NAD(+)  (intracellular)
   Genes: KNP414_06101

14. 2,4,6/3,5-Pentahydroxycyclohexanone hydro-lyase, EC 4.2.1.44
   H(+) + 3D-3,5/4-trihydroxycyclohexane-1,2-dione + H2O <-> 2,4,6/3,5-pentahydroxycyclohexanone  (intracellular)
   Genes: KNP414_06106

15. 1D-myo-inositol-3-phosphate lyase (isomerizing), EC 5.5.1.4
   beta-D-glucose 6-phosphate(2-) <-> 1D-myo-inositol 3-phosphate(2-)  (intracellular)